One subsystem of Path2Models BMID000000142605, a genome-scale metabolic model of Helicobacter pylori Shi417: 9 reactions and 5 genes.
The model assigns no subsystems; reactions are grouped by the KEGG pathway of their KEGG reaction, so a group may be only a fragment of its pathway. Arrows are two-way because the pipeline did not curate directions.

1. 5,10-methylenetetrahydrofolate,NADPH:dUMP C-methyltransferase, EC 2.1.1.148
   H(+) + (6R)-5,10-methylenetetrahydrofolate + dUMP + NADPH ⇌ dTMP + NADP(+) + (6S)-5,6,7,8-tetrahydrofolate  (intracellular)
   Genes: HPSH417_07460

2. 5,10-methylenetetrahydrofolate:NADP+ oxidoreductase, EC 1.5.1.5
   (6R)-5,10-methylenetetrahydrofolate + NADP(+) ⇌ (6R)-5,10-methenyltetrahydrofolate + NADPH  (intracellular)
   Genes: HPSH417_02770

3. 5,10-Methenyltetrahydrofolate 5-hydrolase (decyclizing), EC 3.5.4.9, 6.3.4.3
   H2O + (6R)-5,10-methenyltetrahydrofolate ⇌ H(+) + 10-formyltetrahydrofolate(2-)  (intracellular)
   Genes: HPSH417_02770

4. 10-Formyltetrahydrofolate amidohydrolase, EC 3.5.1.10
   H2O + 10-formyltetrahydrofolate(2-) ⇌ H(+) + formate + (6S)-5,6,7,8-tetrahydrofolate  (intracellular)
   Genes: HPSH417_06960

5. 5,10-Methylenetetrahydrofolate:glycine hydroxymethyltransferase, EC 2.1.2.1
   (6R)-5,10-methylenetetrahydrofolate + H2O + glycine ⇌ L-serine + (6S)-5,6,7,8-tetrahydrofolate  (intracellular)
   Genes: HPSH417_00905

6. 10-Formyltetrahydrofolate:L-methionyl-tRNA N-formyltransferase, EC 2.1.2.9
   (6S)-5,6,7,8-tetrahydrofolate + N-formylmethionyl-tRNA(fMet) ⇌ 10-formyltetrahydrofolate(2-) + Met-tRNA(Met)  (intracellular)
   Genes: HPSH417_05415

7. 5,10-Methylenetetrahydrofolate:D-alanine 2-hydroxymethyltransferase, EC 2.1.2.7
   D-alanine zwitterion + (6R)-5,10-methylenetetrahydrofolate + H2O ⇌ 2-methylserine zwitterion + (6S)-5,6,7,8-tetrahydrofolate  (intracellular)
   Genes: HPSH417_00905

8. S-aminomethyldihydrolipoylprotein:(6S)-tetrahydrofolate aminomethyltransferase (ammonia-forming), EC 2.1.2.10
   NH4(+) + dihydrolipoylprotein + (6R)-5,10-methylenetetrahydrofolate ⇌ (6S)-5,6,7,8-tetrahydrofolate + S(8)-aminomethyldihydrolipoylprotein  (intracellular)
   Genes: HPSH417_00905

9. 5,10-methylenetetrahydrofolate:NAD+ oxidoreductase, EC 1.5.1.15, 1.5.1.5
   (6R)-5,10-methylenetetrahydrofolate + NAD(+) ⇌ NADH(2-) + (6R)-5,10-methenyltetrahydrofolate  (intracellular)
   Genes: HPSH417_02770

Genes: HPSH417_07460, HPSH417_00905, HPSH417_06960, HPSH417_02770, HPSH417_05415

Subsystem: One carbon pool by folate